AGORA 1.03 Staphylococcus xylosus DMB3-Bh1: Nucleotide salvage pathway
Organism: Staphylococcus xylosus DMB3-Bh1
4 reactions and 4 genes.

reaction | equation | compartment | EC | gene rule | PMID
ADPT: Adenine Phosphoribosyltransferase | Adenine + 5-Phospho-alpha-D-ribose 1-diphosphate → AMP + Diphosphate | cytosol | 2.4.2.7, 2.4.2.8 | g.245259.CDS.1500 | -
GUAPRT: Guanine Phosphoribosyltransferase | Guanine + 5-Phospho-alpha-D-ribose 1-diphosphate → GMP + Diphosphate | cytosol | 2.4.2.22, 2.4.2.7, 2.4.2.8 | g.245259.CDS.2320 | -
HXPRT: Hypoxanthine Phosphoribosyltransferase (Hypoxanthine) | Hypoxanthine + 5-Phospho-alpha-D-ribose 1-diphosphate → IMP + Diphosphate | cytosol | 2.4.2.8 | g.245259.CDS.2320 | -
UPPRT: uracil phosphoribosyltransferase | 5-Phospho-alpha-D-ribose 1-diphosphate + uracil → Diphosphate + UMP | cytosol | 2.4.2.9 | g.245259.CDS.1753 and (g.245259.CDS.64 or g.245259.CDS.1753) | -

Genes: g.245259.CDS.1500, g.245259.CDS.2320, g.245259.CDS.1753, g.245259.CDS.64